# Cardiolipin Biosynthesis CL(8:0/12:0/20:0/i-20:0) (SMP0305088)

Organism: Mus musculus
Category: Metabolite Pathway / Metabolic

## Description
Cardiolipin (CL) is an important component of the inner mitochondrial membrane where it constitutes about 20% of the total lipid composition. It is essential for the optimal function of numerous enzymes that are involved in mitochondrial energy metabolism (Wikipedia). Cardiolipin biosynthesis occurs mainly in the mitochondria, but there also exists an alternative synthesis route for CDP-diacylglycerol that takes place in the endoplasmic reticulum. This second route may supplement this pathway. All membrane-localized enzymes are coloured dark green in the image. First, dihydroxyacetone phosphate (or glycerone phosphate) from glycolysis is used by the cytosolic enzyme glycerol-3-phosphate dehydrogenase [NAD(+)] to synthesize sn-glycerol 3-phosphate. Second, the mitochondrial outer membrane enzyme glycerol-3-phosphate acyltransferase esterifies an acyl-group to the sn-1 position of sn-glycerol 3-phosphate to form 1-acyl-sn-glycerol 3-phosphate (lysophosphatidic acid or LPA). Third, the enzyme 1-acyl-sn-glycerol-3-phosphate acyltransferase converts LPA into phosphatidic acid (PA or 1,2-diacyl-sn-glycerol 3-phosphate) by esterifying an acyl-group to the sn-2 position of the glycerol backbone. PA is then transferred to the inner mitochondrial membrane to continue cardiolipin synthesis. Fourth, magnesium-dependent phosphatidate cytidylyltransferase catalyzes the conversion of PA into CDP-diacylglycerol. Fifth, CDP-diacylglycerol--glycerol-3-phosphate 3-phosphatidyltransferase synthesizes phosphatidylglycerophosphate (PGP). Sixth, phosphatidylglycerophosphatase and protein-tyrosine phosphatase dephosphorylates PGP to form phosphatidylglycerol (PG). Last, cardiolipin synthase catalyzes the synthesis of cardiolipin by transferring a phosphatidyl group from a second CDP-diacylglycerol to PG. It requires a divalent metal cation cofactor.

## References
PMID 3027100, PMID 3755721, PMID 3015943, PMID 1721057, PMID 16682971, PMID 16141072